AGORA2 Escherichia coli KTE88: Purine synthesis
Organism: Escherichia coli KTE88
13 reactions and 15 genes.

reaction | equation | compartment | EC | gene rule | PMID
adenylsuccinate lyase | N6-(1,2-Dicarboxyethyl)-AMP ⇌ AMP + Fumarate | cytosol | 4.3.2.2 | (WP_000423742.1 or WGS_RS18250) or (WP_000423742.1 or WGS_RS18250) | -
adenylosuccinate lyase | (S)-2-[5-Amino-1-(5-phospho-D-ribosyl)imidazole-4-carboxamido]succinate ⇌ 5-Amino-1-(5-Phospho-D-ribosyl)imidazole-4-carboxamide + Fumarate | cytosol | 4.3.2.2 | (WP_000423742.1 or WGS_RS18250) or (WGS_RS18250 or WP_000423742.1) | -
Phosphoribosylaminoimidazolecarboxamide Formyltransferase | 10-Formyltetrahydrofolate + 5-Amino-1-(5-Phospho-D-ribosyl)imidazole-4-carboxamide ⇌ 5-Formamido-1-(5-phospho-D-ribosyl)imidazole-4-carboxamide + 5,6,7,8-Tetrahydrofolate | cytosol | 2.1.2.3 | 1169366.3.4003_12.peg | -
IMP Cyclohydrolase | H2O + IMP ⇌ 5-Formamido-1-(5-phospho-D-ribosyl)imidazole-4-carboxamide | cytosol | 2.1.2.3, 3.5.4.10 | 1169366.3.4003_12.peg | -
Glutamine Phosphoribosyldiphosphate Amidotransferase | L-glutamine + H2O + 5-Phospho-alpha-D-ribose 1-diphosphate → L-glutamate + Diphosphate + 5-Phospho-beta-D-ribosylamine | cytosol | 2.4.2.14 | 1169366.3.2215.peg | -
phosphoribosylglycinamide synthetase | ATP + Glycine + 5-Phospho-beta-D-ribosylamine → ADP + N1-(5-Phospho-D-ribosyl)glycinamide + H+ + phosphate | cytosol | 6.3.4.13 | 1169366.3.4002.peg | -
phosphoribosylglycinamide formyltransferase, irreversible | 10-Formyltetrahydrofolate + N1-(5-Phospho-D-ribosyl)glycinamide → N2-Formyl-N1-(5-phospho-D-ribosyl)glycinamide + H+ + 5,6,7,8-Tetrahydrofolate | cytosol | 2.1.2.2 | 1169366.3.1684_4.peg or 1169366.3.2364_3.peg | -
Phosphoribosylformylglycinamidine Synthase | ATP + N2-Formyl-N1-(5-phospho-D-ribosyl)glycinamide + L-glutamine + H2O → ADP + 2-(Formamido)-N1-(5-phospho-D-ribosyl)acetamidine + L-glutamate + H+ + phosphate | cytosol | 6.3.5.3 | 1169366.3.2423_5_6.peg or 1169366.3.2423_5_6.peg | -
phosphoribosylaminoimidazole synthase | ATP + 2-(Formamido)-N1-(5-phospho-D-ribosyl)acetamidine → ADP + 5-amino-1-(5-phospho-D-ribosyl)imidazole + 2 H+ + phosphate | cytosol | 6.3.3.1 | 1169366.3.2363_8.peg | -
Phosphoribosylaminoimidazole carboxylase | 5-amino-1-(5-phospho-D-ribosyl)imidazole + ATP + Bicarbonate → 5-amino-1-(5-phospho-D-ribosyl)imidazole-4-carboxylate + ADP + H+ + phosphate | cytosol | 4.1.1.21 | 1169366.3.389_9.peg or 1169366.3.390_22.peg | -
phosphoribosylaminoimidazolesuccinocarboxamide synthase | 5-amino-1-(5-phospho-D-ribosyl)imidazole-4-carboxylate + L-aspartate + ATP → (S)-2-[5-Amino-1-(5-phospho-D-ribosyl)imidazole-4-carboxamido]succinate + ADP + H+ + phosphate | cytosol | 6.3.2.6 | 1169366.3.2351_10.peg | -
GAR transformylase-T | ATP + Formate + N1-(5-Phospho-D-ribosyl)glycinamide → ADP + N2-Formyl-N1-(5-phospho-D-ribosyl)glycinamide + H+ + phosphate | cytosol | 2.1.2.- | WP_000173504.1 or WGS_RS15080 | -
Insosine Kinase | ATP + Inosine → ADP + H+ + IMP | cytosol | 2.7.1.73 | WGS_RS21355 | -